HOP92 (SysBioChalmers/EnzymeConstrained_humanModels): Beta-alanine metabolism
Organism: Homo sapiens
8 reactions and 12 genes.

1. HMR_4078, EC 1.5.3.17
   H2O + O2 + spermine -> 3-amino-propanal + H2O2 + spermidine  (cytosol)
   Genes: SMOX

2. Aldehyde Dehydrogenase (NAD+), EC 1.2.1.3
   3-amino-propanal + H2O + NADP+ -> beta-alanine + 2 H+ + NADPH  (cytosol)
   Genes: ALDH3A2 or ALDH2 or ALDH1B1 or ALDH9A1 or ALDH7A1

3. HMR_7993, EC 1.2.1.3
   3-amino-propanal + H2O + NAD+ -> beta-alanine + 2 H+ + NADH  (cytosol)
   Genes: ALDH3A2 or ALDH2 or ALDH1B1 or ALDH9A1 or ALDH7A1

4. HMR_4174, EC 4.1.1.11, 4.1.1.15
   aspartate + H+ -> beta-alanine + CO2  (cytosol)
   Genes: GAD1
   Evidence: PMID 10411630, 12887686, 1516767, 2878977, 6387051, 6707648

5. HMR_4427, EC 3.4.13.3, 3.4.13.20
   carnosine + H2O -> beta-alanine + histidine  (cytosol)
   Genes: CNDP2
   Evidence: PMID 2334521, 4026801

6. HMR_4689
   4-aminobutanal + H2O + NAD+ -> 4-aminobutyrate + 2 H+ + NADH  (cytosol)
   Genes: ALDH9A1

7. HMR_4735, EC 4.2.1.17
   acrylyl-CoA + H2O <-> 3-hydroxypropionyl-CoA  (mitochondria)
   Genes: HADHA and EHHADH and ECHS1
   Evidence: PMID 10671535

8. HMR_4330, EC 2.6.1.55, 2.6.1.19
   3-oxopropanoate + glutamate <-> AKG + beta-alanine  (mitochondria)
   Genes: ABAT
   Evidence: PMID 10447691, 23842, 3113494, 3132542, 4154214, 4719123, 7851425